blankName (saracardoso/Metabolic_Models): Bile acid recycling
Organism: Homo sapiens
33 reactions and 16 genes.

1. MAR01847, EC 3.1.6.2
   H2O + sulfoglycolithocholate => glycolithocholate + H+ + sulfate  (cytosol)
   Genes: STS
   Evidence: PMID 1606923, 10049998 Closed in the default model.

2. MAR01848, EC 6.2.1.7
   AMP + choloyl-CoA + PPi <=> ATP + cholate + CoA  (endoplasmic reticulum)
   Genes: SLC27A5 or SLC27A2
   Evidence: PMID 10749848, 10884298, 438652

3. MAR01875
   cholate [extracellular] + GSH [cytosol] + HCO3- [cytosol] <=> cholate [cytosol] + GSH [extracellular] + HCO3- [extracellular]
   Genes: SLC7A9 or SLCO1A2 or SLCO1B3
   Evidence: PMID 11076394, 11076396, 14579113

4. MAR01883
   glutathionyl-leukotriene C4 [cytosol] + glycocholate [extracellular] + HCO3- [cytosol] <=> glutathionyl-leukotriene C4 [extracellular] + glycocholate [cytosol] + HCO3- [extracellular]
   Genes: SLC7A9 or SLCO1A2 or SLCO1B3
   Evidence: PMID 11076394, 11076396, 14579113

5. MAR01886
   chenodiol [extracellular] + glutathionyl-leukotriene C4 [cytosol] + HCO3- [cytosol] <=> chenodiol [cytosol] + glutathionyl-leukotriene C4 [extracellular] + HCO3- [extracellular]
   Genes: SLC7A9 or SLCO1A2 or SLCO1B3
   Evidence: PMID 11076394, 11076396, 14579113

6. MAR01853
   ATP [cytosol] + chenodiol [cytosol] + H2O [cytosol] => ADP [cytosol] + chenodiol [extracellular] + H+ [cytosol] + Pi [cytosol]
   Genes: ABCC2 or ABCC1
   Evidence: PMID 14716480, 15209530, 15297262 Closed in the default model.

7. MAR01864
   chenodiol [extracellular] + 2 Na+ [extracellular] => chenodiol [cytosol] + 2 Na+ [cytosol]
   Genes: SLC10A1 or SLC10A2
   Evidence: PMID 11076396, 11819755, 17404808, 6384004 Closed in the default model.

8. MAR01887
   chenodiol [extracellular] + HCO3- [cytosol] + S-glutathionyl-2-4-dinitrobenzene [cytosol] => chenodiol [cytosol] + HCO3- [extracellular] + S-glutathionyl-2-4-dinitrobenzene [extracellular]
   Genes: SLC7A9 or SLCO1A2 or SLCO1B3
   Evidence: PMID 11076394, 11076396, 14579113 Closed in the default model.

9. MAR01888
   chenodiol [extracellular] + HCO3- [cytosol] + S-glutathionyl-ethacrynic acid [cytosol] => chenodiol [cytosol] + HCO3- [extracellular] + S-glutathionyl-ethacrynic acid [extracellular]
   Genes: SLC7A9 or SLCO1A2 or SLCO1B3
   Evidence: PMID 11076394, 11076396, 14579113 Closed in the default model.

10. MAR01868
   ATP [cytosol] + glycocholate [cytosol] + H2O [cytosol] => ADP [cytosol] + glycocholate [extracellular] + H+ [cytosol] + Pi [cytosol]
   Genes: ABCB11 or ABCC3 or ABCC4 or SLC51A or SLC51B or ABCC11
   Evidence: PMID 12663868, 17404808, 11076396 Closed in the default model.

11. MAR01862
   glycocholate [extracellular] + Na+ [extracellular] => glycocholate [cytosol] + Na+ [cytosol]
   Genes: SLC10A1 or SLC10A2
   Evidence: PMID 15297262 Closed in the default model.

12. MAR01863
   glycocholate [extracellular] + 2 Na+ [extracellular] => glycocholate [cytosol] + 2 Na+ [cytosol]
   Genes: SLC10A1 or SLC10A2
   Evidence: PMID 11076396, 11819755, 17404808, 6384004 Closed in the default model.

13. MAR01876
   glycocholate [extracellular] + GSH [cytosol] + HCO3- [cytosol] => glycocholate [cytosol] + GSH [extracellular] + HCO3- [extracellular]
   Genes: SLC7A9 or SLCO1A2 or SLCO1B3
   Evidence: PMID 11076394, 11076396, 14579113 Closed in the default model.

14. MAR01884
   glycocholate [extracellular] + HCO3- [cytosol] + S-glutathionyl-2-4-dinitrobenzene [cytosol] => glycocholate [cytosol] + HCO3- [extracellular] + S-glutathionyl-2-4-dinitrobenzene [extracellular]
   Genes: SLC7A9 or SLCO1A2 or SLCO1B3
   Evidence: PMID 11076394, 11076396, 14579113 Closed in the default model.

15. MAR01885
   glycocholate [extracellular] + HCO3- [cytosol] + S-glutathionyl-ethacrynic acid [cytosol] => glycocholate [cytosol] + HCO3- [extracellular] + S-glutathionyl-ethacrynic acid [extracellular]
   Genes: SLC7A9 or SLCO1A2 or SLCO1B3
   Evidence: PMID 11076394, 11076396, 14579113 Closed in the default model.

16. MAR01880
   cholate [extracellular] + glutathionyl-leukotriene C4 [cytosol] + HCO3- [cytosol] => cholate [cytosol] + glutathionyl-leukotriene C4 [extracellular] + HCO3- [extracellular]
   Genes: SLC7A9 or SLCO1A2 or SLCO1B3
   Evidence: PMID 11076394, 11076396, 14579113 Closed in the default model.

17. MAR01881
   cholate [extracellular] + HCO3- [cytosol] + S-glutathionyl-2-4-dinitrobenzene [cytosol] => cholate [cytosol] + HCO3- [extracellular] + S-glutathionyl-2-4-dinitrobenzene [extracellular]
   Genes: SLC7A9 or SLCO1A2 or SLCO1B3
   Evidence: PMID 11076394, 11076396, 14579113 Closed in the default model.

18. MAR01882
   cholate [extracellular] + HCO3- [cytosol] + S-glutathionyl-ethacrynic acid [cytosol] => cholate [cytosol] + HCO3- [extracellular] + S-glutathionyl-ethacrynic acid [extracellular]
   Genes: SLC7A9 or SLCO1A2 or SLCO1B3
   Evidence: PMID 11076394, 11076396, 14579113 Closed in the default model.

19. MAR01896
   ATP [cytosol] + bilirubin-bisglucuronoside [cytosol] + H2O [cytosol] => ADP [cytosol] + bilirubin-bisglucuronoside [extracellular] + H+ [cytosol] + Pi [cytosol]
   Genes: ABCC2 or ABCC1 or ABCC3
   Evidence: PMID 16983557, 16847695 Closed in the default model.

20. MAR01865
   2 Na+ [extracellular] + taurocholate [extracellular] => 2 Na+ [cytosol] + taurocholate [cytosol]
   Genes: SLC10A1 or SLC10A2
   Evidence: PMID 11076396, 11819755, 17404808, 6384004 Closed in the default model.

21. MAR01870
   ATP [cytosol] + H2O [cytosol] + taurocholate [cytosol] => ADP [cytosol] + H+ [cytosol] + Pi [cytosol] + taurocholate [extracellular]
   Genes: ABCB11 or ABCC3 or ABCC4 or SLC51A or SLC51B or ABCC11
   Evidence: PMID 12663868, 17404808, 11076396 Closed in the default model.

22. MAR01877
   GSH [cytosol] + HCO3- [cytosol] + taurocholate [extracellular] => GSH [extracellular] + HCO3- [extracellular] + taurocholate [cytosol]
   Genes: SLC7A9 or SLCO1A2 or SLCO1B3
   Evidence: PMID 11076394, 11076396, 14579113 Closed in the default model.

23. MAR01889
   glutathionyl-leukotriene C4 [cytosol] + HCO3- [cytosol] + taurocholate [extracellular] => glutathionyl-leukotriene C4 [extracellular] + HCO3- [extracellular] + taurocholate [cytosol]
   Genes: SLC7A9 or SLCO1A2 or SLCO1B3
   Evidence: PMID 11076394, 11076396, 14579113 Closed in the default model.

24. MAR01890
   HCO3- [cytosol] + S-glutathionyl-2-4-dinitrobenzene [cytosol] + taurocholate [extracellular] => HCO3- [extracellular] + S-glutathionyl-2-4-dinitrobenzene [extracellular] + taurocholate [cytosol]
   Genes: SLC7A9 or SLCO1A2 or SLCO1B3
   Evidence: PMID 11076394, 11076396, 14579113 Closed in the default model.

25. MAR01891
   HCO3- [cytosol] + S-glutathionyl-ethacrynic acid [cytosol] + taurocholate [extracellular] => HCO3- [extracellular] + S-glutathionyl-ethacrynic acid [extracellular] + taurocholate [cytosol]
   Genes: SLC7A9 or SLCO1A2 or SLCO1B3
   Evidence: PMID 11076394, 11076396, 14579113 Closed in the default model.

26. MAR01866
   2 Na+ [extracellular] + taurochenodeoxycholate [extracellular] => 2 Na+ [cytosol] + taurochenodeoxycholate [cytosol]
   Genes: SLC10A1 or SLC10A2
   Evidence: PMID 11076396, 11819755, 17404808, 6384004 Closed in the default model.

27. MAR01872
   ATP [cytosol] + H2O [cytosol] + taurochenodeoxycholate [cytosol] => ADP [cytosol] + H+ [cytosol] + Pi [cytosol] + taurochenodeoxycholate [extracellular]
   Genes: ABCB11 or ABCC1 or ABCC3 or ABCC4 or SLC51A or SLC51B
   Evidence: PMID 12663868, 17404808, 11076396 Closed in the default model.

28. MAR01879
   GSH [cytosol] + HCO3- [cytosol] + taurochenodeoxycholate [extracellular] => GSH [extracellular] + HCO3- [extracellular] + taurochenodeoxycholate [cytosol]
   Genes: SLC7A9 or SLCO1A2 or SLCO1B3
   Evidence: PMID 11076394, 11076396, 14579113 Closed in the default model.

29. MAR01892
   glutathionyl-leukotriene C4 [cytosol] + HCO3- [cytosol] + taurochenodeoxycholate [extracellular] => glutathionyl-leukotriene C4 [extracellular] + HCO3- [extracellular] + taurochenodeoxycholate [cytosol]
   Genes: SLC7A9 or SLCO1A2 or SLCO1B3
   Evidence: PMID 11076394, 11076396, 14579113 Closed in the default model.

30. MAR01893
   HCO3- [cytosol] + S-glutathionyl-2-4-dinitrobenzene [cytosol] + taurochenodeoxycholate [extracellular] => HCO3- [extracellular] + S-glutathionyl-2-4-dinitrobenzene [extracellular] + taurochenodeoxycholate [cytosol]
   Genes: SLC7A9 or SLCO1A2 or SLCO1B3
   Evidence: PMID 11076394, 11076396, 14579113 Closed in the default model.

31. MAR01894
   HCO3- [cytosol] + S-glutathionyl-ethacrynic acid [cytosol] + taurochenodeoxycholate [extracellular] => HCO3- [extracellular] + S-glutathionyl-ethacrynic acid [extracellular] + taurochenodeoxycholate [cytosol]
   Genes: SLC7A9 or SLCO1A2 or SLCO1B3
   Evidence: PMID 11076394, 11076396, 14579113 Closed in the default model.

32. MAR01867
   glycochenodeoxycholate [extracellular] + 2 Na+ [extracellular] => glycochenodeoxycholate [cytosol] + 2 Na+ [cytosol]
   Genes: SLC10A1 or SLC10A2
   Evidence: PMID 11076396, 11819755, 17404808, 6384004 Closed in the default model.

33. MAR01874
   ATP [cytosol] + glycochenodeoxycholate [cytosol] + H2O [cytosol] => ADP [cytosol] + glycochenodeoxycholate [extracellular] + H+ [cytosol] + Pi [cytosol]
   Genes: ABCB11 or ABCC3 or ABCC4 or SLC51A or SLC51B
   Evidence: PMID 12663868, 17404808, 11076396 Closed in the default model.

Genes: STS, SLC27A5, SLC27A2, ABCC2, ABCC1, SLC10A1, SLC10A2, ABCB11, ABCC3, ABCC4, SLC51A, SLC51B, ABCC11, SLC7A9, SLCO1A2, SLCO1B3